One subsystem of Lactobacillus casei KL1-Liu (Tjmoutinho/Lactobacillus), a genome-scale metabolic model of Lacticaseibacillus casei: 7 reactions and 5 genes.
The model file names no subsystems; reactions are grouped by the subsystem or pathway that their identifiers have in BiGG, VMH, KEGG or MetaCyc, so a group may be only a fragment of its pathway.

1. L-Tyrosine:2-oxoglutarate aminotransferase, EC 2.6.1.1, 2.6.1.5, 2.6.1.57
   2-Oxoglutarate + L-Tyrosine <=> L-Glutamate + p-hydroxyphenylpyruvate  (cytosol)
   Genes: 1582_._26_._peg_._670 or (1582_._26_._peg_._1260 or 1582_._26_._peg_._2654) or (1582_._26_._peg_._721 or 1582_._26_._peg_._731)

2. S-adenosyl-L-methionine:3-(all-trans-octaprenyl)benzene-1,2-diol 2-O-methyltransferase, EC 2.1.1.222
   S-Adenosyl-L-methionine + 2-Octaprenyl-6-hydroxyphenol => S-Adenosyl-homocysteine + H+ + 2-Octaprenyl-6-methoxyphenol  (cytosol)

3. rxn03397_c, EC 2.1.1.201
   S-Adenosyl-L-methionine + 2-Octaprenyl-6-methoxy-1,4-benzoquinone => S-Adenosyl-homocysteine + H+ + 2-Octaprenyl-3-methyl-6-methoxy-1,4-benzoquinone  (cytosol)

4. 2-Octaprenyl-3-methyl-6-methoxy-1,4-benzoquinone ,NADPH2:oxygen oxidoreductase, EC 1.14.13.-
   NADPH + O2 + H+ + 2-Octaprenyl-3-methyl-6-methoxy-1,4-benzoquinone => H2O + NADP + 2-Octaprenyl-3-methyl-5-hydroxy-6-methoxy-1,4-benzoquinone  (cytosol)

5. 3-demethylubiquinone-9 3-o-methyltransferase, EC 2.1.1.64
   S-Adenosyl-L-methionine + 2-Octaprenyl-3-methyl-5-hydroxy-6-methoxy-1,4-benzoquinone => S-Adenosyl-homocysteine + H+ + Ubiquinone-8  (cytosol)

6. all-trans-octaprenyl-diphosphate:4-hydroxybenzoate 3-octaprenyltransferase, EC 2.5.1.-, 2.5.1.39
   4-Hydroxybenzoate + Farnesylfarnesylgeraniol => PPi + H+ + 3-Octaprenyl-4-hydroxybenzoate  (cytosol)

7. 3-octaprenyl-4-hydroxybenzoate carboxy-lyase, EC 4.1.1.-
   H+ + 3-Octaprenyl-4-hydroxybenzoate => CO2 + 2-Octaprenylphenol  (cytosol)

Subsystem: Ubiquinone and other terpenoid-quinone biosynthesis